One subsystem of AGORA2 Streptococcus agalactiae GB00226, a genome-scale metabolic model of Streptococcus agalactiae GB00226, version 2.01: 7 reactions and 1 gene.

1. Ferrochelatase, Cytosol
   Fe2+ + Protoporphyrin -> 2 H+ + Protoheme  (cytosol)

2. glutamate-1-semialdehyde aminotransferase, EC 5.4.3.8
   L-Glutamate 1-semialdehyde <-> 5-Amino-4-oxopentanoate  (cytosol)

3. Porphobilinogen Synthase, EC 4.2.1.24
   2 5-Amino-4-oxopentanoate -> 2 H2O + H+ + Porphobilinogen  (cytosol)

4. Hydroxymethylbilane Synthase, EC 2.5.1.61, 4.3.1.8
   H2O + 4 Porphobilinogen -> Hydroxymethylbilane + 4 Ammonium  (cytosol)

5. Uroporphyrinogen-Iii Synthase, EC 4.2.1.75
   Hydroxymethylbilane -> H2O + Uroporphyrinogen III  (cytosol)

6. Uroporphyrinogen Decarboxylase (Uroporphyrinogen Iii), EC 4.1.1.37
   4 H+ + Uroporphyrinogen III -> 4 CO2 + Coproporphyrinogen III  (cytosol)

7. Coproporphyrinogen Oxidase (O2 Required), EC 1.3.3.3
   Coproporphyrinogen III + 2 H+ + O2 -> 2 CO2 + 2 H2O + Protoporphyrinogen IX  (cytosol)
   Genes: SAG0318_RS115815

Subsystem: Heme synthesis